rk_E_siliculosus (natJimenez/eukaryo_methods): Chloroalkane and chloroalkene degradation
Organism: an organism or community that the file does not name
10 reactions and 4 genes.
The model file names no subsystems; reactions are grouped by the subsystem or pathway that their identifiers have in BiGG, VMH, KEGG or MetaCyc, so a group may be only a fragment of its pathway.

- NAD+ + trans-3-Chloro-2-propene-1-ol ⇌ NADH + H+ + trans-3-Chloroallyl aldehyde in the system. trans-3-Chloro-2-propene-1-ol:NAD+ oxidoreductase (EC 1.1.1.1), encoded by CBJ48774.1 or CBN77066.1. Included by getKEGGModelForOrganism (using HMMs)
- H2O + trans-3-Chloroallyl aldehyde ⇌ 2 H+ + trans-3-Chloroacrylic acid in the system. MNXR109413 (EC 1.2.1.3), encoded by CBJ33263.1 or CBJ26967.1. Included by getKEGGModelForOrganism (using HMMs)
- NAD+ + cis-3-Chloro-2-propene-1-ol ⇌ NADH + H+ + cis-3-Chloroallyl aldehyde in the system. cis-3-chloro-2-propene-1-ol:NAD+ oxidoreductase (EC 1.1.1.1), encoded by CBJ48774.1 or CBN77066.1. Included by getKEGGModelForOrganism (using HMMs)
- H2O + cis-3-Chloroallyl aldehyde ⇌ 2 H+ + cis-3-Chloroacrylic acid in the system. MNXR109414 (EC 1.2.1.3), encoded by CBJ33263.1 or CBJ26967.1. Included by getKEGGModelForOrganism (using HMMs)
- H2O + NAD+ + Chloroacetaldehyde ⇌ NADH + H+ + Chloroacetic acid in the system. Chloroacetaldehyde:NAD+ oxidoreductase (EC 1.2.1.3), encoded by CBJ33263.1 or CBJ26967.1. Included by getKEGGModelForOrganism (using HMMs)
- TCE epoxide ⇌ CO in the system. MNXR112579, no gene assigned. Included by getKEGGModelForOrganism (using HMMs). Spontaneous reaction
- TCE epoxide ⇌ Dichloroacetate in the system. MNXR112580, no gene assigned. Included by getKEGGModelForOrganism (using HMMs). Spontaneous reaction
- TCE epoxide ⇌ Glyoxylate in the system. MNXR112581, no gene assigned. Included by getKEGGModelForOrganism (using HMMs). Spontaneous reaction
- TCE epoxide ⇌ Formate in the system. MNXR112582, no gene assigned. Included by getKEGGModelForOrganism (using HMMs). Spontaneous reaction
- Trichloroethanol ⇌ Chloral in the system. MNXR112586 (EC 1.1.-.-), no gene assigned. Included by getKEGGModelForOrganism (using HMMs). Spontaneous reaction

Genes: CBJ48774.1, CBN77066.1, CBJ33263.1, CBJ26967.1